One subsystem of Path2Models BMID000000141684, a genome-scale metabolic model of Agrobacterium vitis (strain S4 / ATCC BAA-846): 65 reactions and 147 genes.
The model assigns no subsystems; reactions are grouped by the KEGG pathway of their KEGG reaction, so a group may be only a fragment of its pathway. Arrows are two-way because the pipeline did not curate directions.

1. L-Glutamate:ammonia ligase (ADP-forming), EC 6.3.1.2
   H(+) + L-glutamine zwitterion + ADP + phosphate ⇌ NH4(+) + ATP + L-glutamate  (intracellular)
   Genes: Avi_0800 or Avi_1406 or Avi_2375 or Avi_3344 or Avi_5752 or Avi_1928 or MetaCyc_GH2Y_3940_MONOMER or MetaCyc_GH2Y_626_MONOMER or MetaCyc_GH2Y_1067_MONOMER or MetaCyc_GH2Y_1774_MONOMER or MetaCyc_GH2Y_2498_MONOMER or MetaCyc_GH2Y_2499_MONOMER
   KEGG R00253

2. L-glutamate:NAD+ oxidoreductase (deaminating), EC 1.4.1.2, 1.4.1.3, 1.4.1.4
   H2O + NAD(+) + L-glutamate ⇌ H(+) + NADH(2-) + NH4(+) + 2-oxoglutarate  (intracellular)
   Genes: Avi_4368 or Avi_3150 or Avi_3448 or Avi_3730 or Avi_3734 or Avi_7660 or MetaCyc_GH2Y_3292_MONOMER
   KEGG R00243

3. N2-Acetyl-L-ornithine:2-oxoglutarate aminotransferase, EC 2.6.1.11
   2-oxoglutarate + N(2)-acetyl-L-ornithine zwitterion ⇌ 2-acetamido-5-oxopentanoate + L-glutamate  (intracellular)
   Genes: Avi_0481 or MetaCyc_GH2Y_382_MONOMER
   KEGG R02283

4. N-acetyl-L-glutamate-5-semialdehyde:NADP+ 5-oxidoreductase (phosphrylating), EC 1.2.1.38
   H(+) + N-acetyl-L-gamma-glutamyl phosphate(3-) + NADPH ⇌ 2-acetamido-5-oxopentanoate + NADP(+) + phosphate  (intracellular)
   Genes: Avi_1674 or MetaCyc_GH2Y_1264_MONOMER
   KEGG R03443

5. (S)-1-pyrroline-5-carboxylate:NADP+ oxidoreductase, EC 1.5.1.12
   2 H2O + (S)-1-pyrroline-5-carboxylate + NADP(+) ⇌ H(+) + NADPH + L-glutamate  (intracellular)
   Genes: Avi_4322 or MetaCyc_GH2Y_3256_MONOMER
   KEGG R00708

6. L-Glutamine amidohydrolase, EC 1.4.1.13, 1.4.7.1, 3.5.1.2, 3.5.1.38, 4.3.3.6, 6.3.5.4, 6.3.5.5
   H2O + L-glutamine zwitterion ⇌ NH4(+) + L-glutamate  (intracellular)
   Genes: Avi_1928 or Avi_0800 or Avi_1406 or Avi_2375 or Avi_3344 or Avi_5752 or MetaCyc_GH2Y_3939_MONOMER or MetaCyc_GH2Y_1457_MONOMER or MetaCyc_GH2Y_2330_MONOMER or MetaCyc_GH2Y_2337_MONOMER or MetaCyc_GH2Y_2790_MONOMER or MetaCyc_GH2Y_2793_MONOMER
   KEGG R00256

7. (S)-1-pyrroline-5-carboxylate:NAD+ oxidoreductase, EC 1.5.1.-, 1.5.1.12
   2 H2O + (S)-1-pyrroline-5-carboxylate + NAD(+) ⇌ H(+) + NADH(2-) + L-glutamate  (intracellular)
   Genes: Avi_4322
   KEGG R00707

8. acetyl-CoA:L-glutamate N-acetyltransferase, EC 2.1.4.1, 2.3.1.1
   H(+) + CoA + N-acetyl-L-glutamate(2-) ⇌ acetyl-CoA(4-) + L-glutamate  (intracellular)
   Genes: Avi_3979 or MetaCyc_GH2Y_2988_MONOMER
   KEGG R00259

9. N2-Acetyl-L-ornithine:L-glutamate N-acetyltransferase, EC 2.3.1.35
   L-ornithinium(1+) + N-acetyl-L-glutamate(2-) ⇌ N(2)-acetyl-L-ornithine zwitterion + L-glutamate  (intracellular)
   Genes: Avi_3979 or Avi_5675 or MetaCyc_GH2Y_2988_MONOMER
   KEGG R02282

10. N2-Acetyl-L-ornithine amidohydrolase, EC 3.5.1.14, 3.5.1.16
   H2O + N(2)-acetyl-L-ornithine zwitterion ⇌ L-ornithinium(1+) + acetate  (intracellular)
   Genes: Avi_5675 or Avi_3979 or MetaCyc_GH2Y_3873_MONOMER
   KEGG R00669

11. L-Arginine amidinohydrolase, EC 3.5.3.1
   H2O + L-argininium(1+) ⇌ L-ornithinium(1+) + urea  (intracellular)
   Genes: Avi_5977 or MetaCyc_GH2Y_4123_MONOMER
   KEGG R00551

12. L-ornithine carboxy-lyase (putrescine-forming), EC 4.1.1.17
   H(+) + L-ornithinium(1+) ⇌ putrescine + CO(2)  (intracellular)
   Genes: Avi_3377 or Avi_3806 or MetaCyc_GH2Y_2520_MONOMER or MetaCyc_GH2Y_2849_MONOMER
   KEGG R00670

13. Urea amidohydrolase, EC 3.5.1.5
   2 H(+) + urea + H2O ⇌ CO(2) + 2 NH4(+)  (intracellular)
   Genes: Avi_3477 or Avi_3482 or Avi_3485 or MetaCyc_GH2Y_2596_MONOMER or MetaCyc_GH2Y_2599_MONOMER or MetaCyc_GH2Y_2601_MONOMER
   KEGG R00131

14. urea-1-carboxylate amidohydrolase, EC 3.5.1.54
   3 H(+) + urea-1-carboxylate + H2O ⇌ 2 CO(2) + 2 NH4(+)  (intracellular)
   Genes: Avi_5649 or MetaCyc_GH2Y_3850_MONOMER or MetaCyc_GH2Y_3851_MONOMER or MetaCyc_GH2Y_4027_MONOMER
   KEGG R00005

15. carboxyspermidine carboxy-lyase (spermidine-forming), EC 4.1.1.-, 4.1.1.96
   H(+) + carboxyspermidine ⇌ spermidine(3+) + CO(2)  (intracellular)
   Genes: Avi_5843
   KEGG R09081

16. carboxynorspermidine carboxy-lyase (norspermidine-forming), EC 4.1.1.-, 4.1.1.96
   H(+) + carboxynorspermidine ⇌ CO(2) + bis(3-azaniumylpropyl)azanium  (intracellular)
   Genes: Avi_5843 or MetaCyc_GH2Y_4009_MONOMER
   KEGG R09082

17. Carbon-dioxide:ammonia ligase (ADP-forming,carbamate-phosphorylating), EC 6.3.4.16
   3 H(+) + carbamoyl phosphate(2-) + 2 ADP + phosphate ⇌ CO(2) + NH4(+) + H2O + 2 ATP  (intracellular)
   Genes: MetaCyc_GH2Y_2330_MONOMER or MetaCyc_GH2Y_2337_MONOMER
   KEGG R00149

18. ATP:carbamate phosphotransferase, EC 2.7.2.2
   2 H(+) + carbamoyl phosphate(2-) + ADP ⇌ CO(2) + NH4(+) + ATP  (intracellular)
   KEGG R00150

19. N2-succinyl-L-arginine iminohydrolase (decarboxylating), EC 2.6.1.69, 3.5.3.23
   2 H(+) + N(2)-(3-carboxylatopropionyl)-L-arginine(1-) + 2 H2O ⇌ N(2)-succinyl-L-ornithinate(1-) + CO(2) + 2 NH4(+)  (intracellular)
   KEGG R04189

20. L-arginine carboxy-lyase (agmatine-forming), EC 4.1.1.19
   H(+) + L-argininium(1+) ⇌ CO(2) + agmatinium(2+)  (intracellular)
   Genes: MetaCyc_GH2Y_2520_MONOMER
   KEGG R00566

21. Agmatine amidinohydrolase, EC 3.5.3.11
   H2O + agmatinium(2+) ⇌ urea + putrescine  (intracellular)
   Genes: Avi_1009 or Avi_1675 or Avi_2237 or Avi_2473 or MetaCyc_GH2Y_772_MONOMER or MetaCyc_GH2Y_1265_MONOMER or MetaCyc_GH2Y_1680_MONOMER or MetaCyc_GH2Y_1849_MONOMER
   KEGG R01157

22. putrescine:pyruvate aminotransferase, EC 2.6.1.-
   putrescine + pyruvate ⇌ L-alanine zwitterion + 4-ammoniobutanal  (intracellular)
   Genes: Avi_1407
   KEGG R08714

23. 4-Aminobutyraldehyde:NAD+ oxidoreductase, EC 1.2.1.3
   H2O + 4-ammoniobutanal + NADP(+) ⇌ 2 H(+) + 4-aminobutanoate + NADPH  (intracellular)
   Genes: Avi_3181 or Avi_3559 or Avi_5334 or Avi_5673 or Avi_5719 or Avi_6088 or Avi_8188
   KEGG R01986

24. 4-aminobutanal:NAD+ 1-oxidoreductase, EC 1.2.1.-, 1.2.1.19, 1.2.1.3
   H2O + 4-ammoniobutanal + NAD(+) ⇌ 2 H(+) + NADH(2-) + 4-aminobutanoate  (intracellular)
   Genes: Avi_3181 or Avi_3559 or Avi_5334 or Avi_5673 or Avi_5719 or Avi_6088 or Avi_8188
   KEGG R02549

25. L-Proline:NAD+ 5-oxidoreductase, EC 1.5.1.2, 1.5.99.8
   H(+) + H(+) + NADH(2-) + (S)-1-pyrroline-5-carboxylate ⇌ L-proline + NAD(+)  (intracellular)
   Genes: Avi_3168 or Avi_9249 or Avi_4322
   KEGG R01248

26. trans-4-Hydroxy-L-proline:NAD+ 5-oxidoreductase, EC 1.5.1.12, 1.5.1.2
   H(+) + H(+) + NADH(2-) + 1-pyrroline-3-hydroxy-5-carboxylate ⇌ NAD(+) + trans-4-hydroxy-L-proline zwitterion  (intracellular)
   Genes: Avi_3168 or Avi_9249
   KEGG R03291

27. trans-4-Hydroxy-L-proline:NADP+ 5-oxidoreductase, EC 1.5.1.12, 1.5.1.2
   H(+) + H(+) + NADPH + 1-pyrroline-3-hydroxy-5-carboxylate ⇌ NADP(+) + trans-4-hydroxy-L-proline zwitterion  (intracellular)
   Genes: Avi_3168 or Avi_9249
   KEGG R03293

28. trans-4-Hydroxy-L-proline:(acceptor) oxidoreductase, EC 1.5.-.-, 1.5.1.12, 1.5.99.8
   H(+) + FADH2 + 1-pyrroline-3-hydroxy-5-carboxylate ⇌ trans-4-hydroxy-L-proline zwitterion + FAD  (intracellular)
   Genes: Avi_3168 or Avi_9249
   KEGG R03295

29. trans-4-Hydroxy-L-proline 2-epimerase, EC 5.1.1.8
   cis-4-hydroxy-D-proline zwitterion ⇌ trans-4-hydroxy-L-proline zwitterion  (intracellular)
   Genes: MetaCyc_GH2Y_4586_MONOMER
   KEGG R03296

30. L-Proline:NADP+ 5-oxidoreductase, EC 1.5.1.2
   2 H(+) + (S)-1-pyrroline-5-carboxylate + NADPH ⇌ L-proline + NADP(+)  (intracellular)
   Genes: Avi_3168 or Avi_9249 or Avi_4322 or MetaCyc_GH2Y_5352_MONOMER or MetaCyc_GH2Y_2367_MONOMER
   KEGG R01251

31. L-1-Pyrroline-3-hydroxy-5-carboxylate:NADP+ oxidoreductase, EC 1.5.1.12
   2 H2O + NADP(+) + 1-pyrroline-3-hydroxy-5-carboxylate ⇌ H(+) + 4-hydroxy-L-glutamate(1-) + NADPH  (intracellular)
   Genes: Avi_4322
   KEGG R04445

32. L-1-Pyrroline-3-hydroxy-5-carboxylate:NAD+ oxidoreductase, EC 1.5.1.-, 1.5.1.12
   2 H2O + NAD(+) + 1-pyrroline-3-hydroxy-5-carboxylate ⇌ H(+) + NADH(2-) + 4-hydroxy-L-glutamate(1-)  (intracellular)
   Genes: Avi_4322 or MetaCyc_GH2Y_3256_MONOMER
   KEGG R04444

33. L-erythro-4-Hydroxyglutamate:NAD+ oxidoreductase, EC 1.5.1.12, 1.5.99.8
   H2O + L-4-hydroxyglutamate semialdehyde + NAD(+) ⇌ 2 H(+) + NADH(2-) + 4-hydroxy-L-glutamate(1-)  (intracellular)
   Genes: Avi_4322
   KEGG R05051

34. L-erythro-4-hydroxyglutamate:2-oxoglutarate aminotransferase, EC 2.6.1.1, 2.6.1.23
   2-oxoglutarate + 4-hydroxy-L-glutamate(1-) ⇌ L-glutamate + D-4-hydroxy-2-oxoglutarate  (intracellular)
   Genes: Avi_3150 or Avi_7660 or Avi_5914
   KEGG R05052

35. D-Aspartate:2-oxoglutarate aminotransferase, EC 2.6.1.21
   4-hydroxy-L-glutamate(1-) + oxaloacetate ⇌ D-4-hydroxy-2-oxoglutarate + D-aspartate(1-)  (intracellular)
   Genes: Avi_5914 or Avi_3150 or Avi_7660
   KEGG R05053

36. D-4-Hydroxy-2-oxoglutarate glyoxylate-lyase, EC 4.1.1.3, 4.1.2.14, 4.1.3.16
   pyruvate + glyoxylate ⇌ D-4-hydroxy-2-oxoglutarate  (intracellular)
   Genes: Avi_3816
   KEGG R00471

37. L-Glutamate 5-semialdehyde:NAD+ oxidoreductase, EC 1.5.1.12
   H2O + L-glutamic 5-semialdehyde zwitterion + NAD(+) ⇌ 2 H(+) + NADH(2-) + L-glutamate  (intracellular)
   Genes: Avi_4322
   KEGG R00245

38. ATP:L-glutamate 5-phosphotransferase, EC 2.7.2.11
   ATP + L-glutamate ⇌ L-gamma-glutamyl phosphate(2-) + ADP  (intracellular)
   Genes: Avi_4281 or MetaCyc_GH2Y_3219_MONOMER
   KEGG R00239

39. L-glutamate-5-semialdehyde:NADP+ 5-oxidoreductase (phosphorylating), EC 1.2.1.41
   H(+) + L-gamma-glutamyl phosphate(2-) + NADPH ⇌ L-glutamic 5-semialdehyde zwitterion + NADP(+) + phosphate  (intracellular)
   Genes: Avi_4280 or MetaCyc_GH2Y_3218_MONOMER
   KEGG R03313

40. R03314
   H(+) + H2O + (S)-1-pyrroline-5-carboxylate ⇌ L-glutamic 5-semialdehyde zwitterion  (intracellular)
   KEGG R03314

41. R07418, EC 1.2.1.-
   2 H(+) + 4-(L-gamma-glutamylamino)butanoate + NADPH ⇌ gamma-glutamyl-gamma-aminobutyraldehyde + H2O + NADP(+)  (intracellular)
   Genes: Avi_7257
   KEGG R07418

42. R07415, EC 1.4.3.-
   gamma-L-glutamylputrescinium(1+) + H2O + dioxygen ⇌ gamma-glutamyl-gamma-aminobutyraldehyde + NH4(+) + hydrogen peroxide  (intracellular)
   Genes: Avi_0799
   KEGG R07415

43. R07417, EC 1.2.1.-
   H(+) + H(+) + NADH(2-) + 4-(L-gamma-glutamylamino)butanoate ⇌ gamma-glutamyl-gamma-aminobutyraldehyde + H2O + NAD(+)  (intracellular)
   Genes: Avi_7257
   KEGG R07417

44. N4-Acetylaminobutanal:NAD+ oxidoreductase, EC 1.2.1.3
   2 H(+) + NADH(2-) + 4-acetamidobutanoate ⇌ 4-acetamidobutanal + H2O + NAD(+)  (intracellular)
   Genes: Avi_3181 or Avi_3559 or Avi_5334 or Avi_5673 or Avi_5719 or Avi_6088 or Avi_8188 or MetaCyc_GH2Y_5056_MONOMER or MetaCyc_GH2Y_4592_MONOMER or MetaCyc_GH2Y_3499_MONOMER or MetaCyc_GH2Y_3673_MONOMER or MetaCyc_GH2Y_3871_MONOMER or MetaCyc_GH2Y_3909_MONOMER or MetaCyc_GH2Y_4223_MONOMER or MetaCyc_GH2Y_2378_MONOMER or MetaCyc_GH2Y_2666_MONOMER
   KEGG R05050

45. N-Acetylputrescine:oxygen oxidoreductase(deaminating)(flavin-containing), EC 1.4.3.4
   H(+) + NH4(+) + 4-acetamidobutanal + hydrogen peroxide ⇌ H(+) + N-acetylputrescinium + H2O + dioxygen  (intracellular)
   Genes: Avi_2873 or MetaCyc_GH2Y_80_MONOMER or MetaCyc_GH2Y_2159_MONOMER
   KEGG R04025

46. N-succinyl-L-glutamate 5-semialdehyde:NAD+ oxidoreductase, EC 1.2.1.71
   2 H(+) + NADH(2-) + N-(3-carboxylatopropanoyl)-L-glutamate(3-) ⇌ N-succinyl-L-glutamic 5-semialdehyde(2-) + H2O + NAD(+)  (intracellular)
   Genes: MetaCyc_GH2Y_5056_MONOMER or MetaCyc_GH2Y_4592_MONOMER or MetaCyc_GH2Y_3499_MONOMER or MetaCyc_GH2Y_3673_MONOMER or MetaCyc_GH2Y_3871_MONOMER or MetaCyc_GH2Y_3909_MONOMER or MetaCyc_GH2Y_4223_MONOMER or MetaCyc_GH2Y_2378_MONOMER or MetaCyc_GH2Y_2666_MONOMER
   KEGG R05049

47. N2-succinyl-L-ornithine:2-oxoglutarate 5-aminotransferase, EC 2.6.1.81
   N(2)-succinyl-L-ornithinate(1-) + 2-oxoglutarate ⇌ N-succinyl-L-glutamic 5-semialdehyde(2-) + L-glutamate  (intracellular)
   Genes: MetaCyc_GH2Y_382_MONOMER
   KEGG R04217

48. L-Glutamate:NADP+ oxidoreductase (deaminating), EC 1.4.1.13, 1.4.1.2, 1.4.1.3, 1.4.1.4
   H2O + NADP(+) + L-glutamate ⇌ H(+) + NH4(+) + 2-oxoglutarate + NADPH  (intracellular)
   Genes: Avi_3150 or Avi_3448 or Avi_3730 or Avi_3734 or Avi_4368 or Avi_7660 or MetaCyc_GH2Y_3939_MONOMER or MetaCyc_GH2Y_2790_MONOMER or MetaCyc_GH2Y_2793_MONOMER
   KEGG R00248

49. N2-(D-1,3-dicarboxypropyl)-L-arginine:NADP+ oxidoreductase (L-arginine-forming), EC 1.5.1.19
   H2O + D-nopalinate(1-) + NADP(+) ⇌ H(+) + 2-oxoglutarate + NADPH + L-argininium(1+)  (intracellular)
   Genes: MetaCyc_GH2Y_5060_MONOMER or MetaCyc_GH2Y_5142_MONOMER or MetaCyc_GH2Y_5143_MONOMER or MetaCyc_GH2Y_5154_MONOMER or MetaCyc_GH2Y_5158_MONOMER or MetaCyc_GH2Y_2035_MONOMER or MetaCyc_GH2Y_2037_MONOMER
   KEGG R00563

50. 2-(Nomega-L-arginino)succinate arginine-lyase (fumarate-forming), EC 4.3.2.1
   L-argininium(1+) + fumarate(2-) ⇌ (N(omega)-L-arginino)succinate(1-)  (intracellular)
   Genes: Avi_4017 or MetaCyc_GH2Y_3016_MONOMER
   KEGG R01086

51. L-Citrulline:L-aspartate ligase (AMP-forming), EC 6.3.4.5
   H(+) + diphosphate(3-) + AMP + (N(omega)-L-arginino)succinate(1-) ⇌ L-citrulline zwitterion + ATP + L-aspartate(1-)  (intracellular)
   Genes: Avi_3331 or Avi_4161 or MetaCyc_GH2Y_2487_MONOMER or MetaCyc_GH2Y_3132_MONOMER
   KEGG R01954

52. N-acetyl-L-citrulline amidohydrolase, EC 3.5.1.16, 3.5.1.-
   H2O + N-acetyl-L-citrullinate ⇌ L-citrulline zwitterion + acetate  (intracellular)
   Genes: Avi_5675 or MetaCyc_GH2Y_3873_MONOMER
   KEGG R09107

53. Carbamoyl-phosphate:L-ornithine carbamoyltransferase, EC 2.1.3.3
   H(+) + L-citrulline zwitterion + phosphate ⇌ L-ornithinium(1+) + carbamoyl phosphate(2-)  (intracellular)
   Genes: MetaCyc_GH2Y_381_MONOMER
   KEGG R01398

54. L-ornithine ammonia-lyase (cyclizing; L-proline-forming), EC 4.3.1.12
   L-ornithinium(1+) ⇌ L-proline + NH4(+)  (intracellular)
   Genes: Avi_0068 or Avi_5979 or Avi_7398 or MetaCyc_GH2Y_4707_MONOMER or MetaCyc_GH2Y_4124_MONOMER or MetaCyc_GH2Y_54_MONOMER
   KEGG R00671

55. 4-Guanidinobutanamide amidohydrolase, EC 3.5.1.4
   H2O + 4-guanidiniumylbutanamide(1+) ⇌ 4-guanidinobutanoic acid zwitterion + NH4(+)  (intracellular)
   Genes: Avi_5271 or Avi_7092 or MetaCyc_GH2Y_4467_MONOMER or MetaCyc_GH2Y_4878_MONOMER or MetaCyc_GH2Y_3849_MONOMER
   KEGG R03180

56. Creatinine iminohydrolase, EC 3.5.4.1, 3.5.4.21
   H(+) + creatinine + H2O ⇌ NH4(+) + N-methylhydantoin  (intracellular)
   Genes: Avi_2102 or Avi_3553 or Avi_5276 or Avi_5410
   KEGG R02922

57. N-Methylimidazolidine-2,4-dione amidohydrolase (ATP-hydrolysing), EC 3.5.2.14
   2 H(+) + N-carbamoylsarcosinate + ADP + phosphate ⇌ N-methylhydantoin + 2 H2O + ATP  (intracellular)
   Genes: Avi_5833 or Avi_5834 or Avi_7016 or Avi_7017 or Avi_8176 or Avi_8319 or Avi_8320 or Avi_9128 or Avi_9129 or Avi_9148 or Avi_9149
   KEGG R03187

58. 1-Pyrroline-4-hydroxy-2-carboxylate aminohydrolase (decyclizing), EC 3.5.4.22
   H(+) + 4-hydroxy-1-pyrroline-2-carboxylate + H2O ⇌ NH4(+) + 2,5-dioxopentanoate  (intracellular)
   Genes: MetaCyc_GH2Y_4593_MONOMER
   KEGG R02280

59. L-proline:(acceptor) oxidoreductase, EC 1.5.99.8
   H(+) + AH2 + (S)-1-pyrroline-5-carboxylate ⇌ L-proline + an oxidized electron acceptor  (intracellular)
   Genes: Avi_4322 or Avi_3168 or Avi_9249 or MetaCyc_GH2Y_3256_MONOMER
   KEGG R01253

60. R00135, EC 3.4.11.5
   H2O + a peptide ⇌ L-proline + a peptide  (intracellular)
   Genes: Avi_1479 or Avi_2058 or Avi_5637
   KEGG R00135

61. N-succinyl-L-glutamate amidohydrolase, EC 3.5.1.96
   succinate(2-) + L-glutamate ⇌ N-(3-carboxylatopropanoyl)-L-glutamate(3-) + H2O  (intracellular)
   KEGG R00411

62. Urea:carbon-dioxide ligase (ADP-forming), EC 6.3.4.6
   H(+) + urea-1-carboxylate + ADP + phosphate ⇌ urea + ATP + bicarbonate  (intracellular)
   Genes: Avi_2502
   KEGG R00774

63. Creatine amidinohydrolase, EC 3.5.3.3
   H2O + creatine zwitterion ⇌ urea + sarcosine  (intracellular)
   KEGG R01566

64. ATP:N-acetyl-L-glutamate 5-phosphotransferase, EC 2.7.2.8
   ATP + N-acetyl-L-glutamate(2-) ⇌ N-acetyl-L-gamma-glutamyl phosphate(3-) + ADP  (intracellular)
   Genes: Avi_0464 or MetaCyc_GH2Y_370_MONOMER
   KEGG R02649

65. Creatinine amidohydrolase, EC 3.5.2.10
   creatinine + H2O ⇌ creatine zwitterion  (intracellular)
   Genes: Avi_3547 or Avi_3794 or Avi_5280 or MetaCyc_GH2Y_3543_MONOMER or MetaCyc_GH2Y_2655_MONOMER or MetaCyc_GH2Y_2841_MONOMER
   KEGG R01884

Subsystem: Arginine and proline metabolism